Arginine and proline metabolism in Lactobacillus paracasei LPC 37
Subsystem of AGORA2 Lactobacillus paracasei LPC 37, a genome-scale metabolic model of Lactobacillus paracasei LPC 37, version 2.01. It holds 13 reactions and 25 genes.
Reactions are grouped by the subsystem they have in other AGORA2 strains.

- 5-Deoxyadenosine + H2O => 5-deoxyribose + Adenine in the cytoplasm. 5-deoxyadenosine nuclosidase, no gene assigned.
- 4-Aminobutanoate + L-arginine <=> 4-Guanidinobutanoate + Ornithine in the cytoplasm. L-Arginine:glycine amidinotransferase, encoded by WP_003581310.1 or LCALPC37_RS06340.
- Ornithine => Ammonium + L-proline in the cytoplasm. ornithine cyclodeaminase (EC 4.3.1.12), encoded by 1051656.3.607.peg. MetaNetX MNXR83536.
- NADP+ + L-proline <=> 1-Pyrroline-5-carboxylate + 2 H+ + NADPH in the cytoplasm. L-ProlineNADP+ 5-oxidoreductase (EC 1.5.1.2), encoded by WP_003566103.1 or LCALPC37_RS04205. MetaNetX MNXR7299.
- NAD+ + L-proline => 1-Pyrroline-5-carboxylate + 2 H+ + NADH in the cytoplasm. L-ProlineNAD+ 5-Oxidoreductase (EC 1.5.1.2, 1.5.99.8), encoded by WP_003566103.1 or LCALPC37_RS04205. Rhea 14108; KEGG R01248; MetaNetX MNXR102303.
- N(2)-acetyl-L-ornithine + L-glutamate <=> N-acetyl-L-glutamate(2-) + Ornithine in the cytoplasm. ornithine transacetylase (EC 2.3.1.35), encoded by 1051656.3.67_17.peg. MetaNetX MNXR32051.
- 2-Oxoglutarate + erythro-4-hydroxy-L-glutamate(1-) => 4-hydroxy-2-oxoglutarate(2-) + L-glutamate in the cytoplasm. L-Erythro-4-Hydroxyglutamate:2-Oxoglutarate Aminotransferase (EC 2.6.1.1), encoded by WP_003565617.1 or WP_003586606.1 or LCALPC37_RS01000 or LCALPC37_RS01260. MetaNetX MNXR33771.
- 4-hydroxy-2-oxoglutarate(2-) <=> glyoxylate + Pyruvate in the cytoplasm. 2-dehydro-3-deoxy-phosphogluconate aldolase (EC 4.1.2.14), encoded by ((WP_003581297.1 or LCALPC37_RS04740 or LCALPC37_RS04745 or LCALPC37_RS11545 or LCALPC37_RS07310 or LCALPC37_RS06385) and (WP_003581275.1 or LCALPC37_RS04745 or WP_003589153.1 or LCALPC37_RS04740 or LCALPC37_RS11545 or LCALPC37_RS07310 or LCALPC37_RS06395 or WP_003589171.1)) or LCALPC37_RS11545 or LCALPC37_RS07310 or LCALPC37_RS06385 or WP_003581297.1 or LCALPC37_RS04740 or LCALPC37_RS04745. MetaNetX MNXR1487.
- ATP + L-glutamate => ADP + L-Glutamate 5-phosphate in the cytoplasm. glutamate 5-kinase (EC 2.7.2.11), encoded by 1051656.3.2040.peg. MetaNetX MNXR32778.
- L-Glutamate 5-phosphate + H+ + NADPH <=> L-Glutamate 5-semialdehyde + NADP+ + phosphate in the cytoplasm. Glutamate-5-semialdehyde dehydrogenase, reversible (EC 1.2.1.41), encoded by 1051656.3.2039.peg. MetaNetX MNXR2454.
- gamma-glutamyl-gamma-butyraldehyde + H2O + NADP+ <=> gamma-glutamyl-gamma aminobutyric acid + 2 H+ + NADPH in the cytoplasm. gamma-glutamyl-gamma aminobutyric acid dehydrogenase (EC 1.2.1.-), encoded by LCALPC37_RS07080 or WP_003577304.1. MetaNetX MNXR2598.
- gamma-glutamyl-gamma-butyraldehyde + H2O + NAD+ <=> gamma-glutamyl-gamma aminobutyric acid + 2 H+ + NADH in the cytoplasm. Gamma-glutamyl-gamma aminobutyric acid dehydrogenase, NAD (EC 1.2.1.-), encoded by WP_003577304.1 or LCALPC37_RS07080. MetaNetX MNXR85589.
- 5-Methylthioadenosine + H2O => 5-Methylthio-D-ribose + Adenine in the cytoplasm. methylthioadenosine nucleosidase (EC 3.2.2.16), encoded by LCALPC37_RS02380 and LCALPC37_RS02380. MetaNetX MNXR3638.